One subsystem of SGB_006 (petemeng/metagenomics-best-practices), a genome-scale metabolic model of an organism or community that the file does not name: 4 reactions and 4 genes.

- H2O + 2 ATP + H2CO3 + L-Glutamine => Phosphate + 2 H+ + 2 ADP + Carbamoylphosphate + L-Glutamate in the cytosol. hydrogen-carbonate:L-glutamine amido-ligase (ADP-forming, carbamate-phosphorylating) (EC 6.3.5.5), encoded by SGB_006__k141_15773_2 and SGB_006__k141_7736_4.
- 2-Oxoglutarate + N2-Succinyl-L-ornithine <=> L-Glutamate + N-Succinyl-L-glutamate 5-semialdehyde in the cytosol. N2-succinyl-L-ornithine:2-oxoglutarate 5-aminotransferase (EC 2.6.1.81), encoded by SGB_006__k141_51295_2.
- L-Argininosuccinate <=> Fumarate + L-Arginine in the cytosol. 2-(Nomega-L-arginino)succinate arginine-lyase (fumarate-forming) (EC 4.3.2.1), encoded by SGB_006__k141_45794_7.
- 2 ATP + H2CO3 + NH3 => Phosphate + 2 H+ + 2 ADP + Carbamoylphosphate in the cytosol. rxn07456 (EC 6.3.5.5), encoded by SGB_006__k141_15773_2 and SGB_006__k141_7736_4.

Genes: SGB_006__k141_15773_2, SGB_006__k141_7736_4, SGB_006__k141_45794_7, SGB_006__k141_51295_2

Subsystem: ARGSYN-SUCC-PWY